Pathway: DNA replication - Trichoderma reesei QM6a
KEGG pathway tre03030
Organism: Trichoderma reesei QM6a (Eukaryotes > Fungi > Ascomycetes > Sordariomycetes)
Derived from the reference map by orthology, which does not show that the pathway is active here.
Class: Genetic Information Processing > Replication and repair

A complex network of interacting proteins and enzymes is required for DNA replication. Generally, DNA replication follows a multistep enzymatic pathway. At the DNA replication fork, a DNA helicase (DnaB or MCM complex) precedes the DNA synthetic machinery and unwinds the duplex parental DNA in cooperation with the SSB or RPA. On the leading strand, replication occurs continuously in a 5 to 3 direction, whereas on the lagging strand, DNA replication occurs discontinuously by synthesis and joining of short Okazaki fragments. In prokaryotes, the leading strand replication apparatus consists of a DNA polymerase (pol III core), a sliding clamp (beta), and a clamp loader (gamma delta complex). The DNA primase (DnaG) is needed to form RNA primers. Normally, during replication of the lagging-strand DNA template, an RNA primer is removed either by an RNase H or by the 5 to 3 exonuclease activity of DNA pol I, and the DNA ligase joins the Okazaki fragments. In eukaryotes, three DNA polymerases (alpha, delta, and epsilon) have been identified. DNA primase forms a permanent complex with DNA polymerase alpha. PCNA and RFC function as a clamp and a clamp loader. FEN 1 and RNase H1 remove the RNA from the Okazaki fragments and DNA ligase I joins the DNA.

## Genes
* TRIREDRAFT_4265: hypothetical protein [K03469; EC 3.1.26.4]
* TRIREDRAFT_71468: replication factor A-like protein [K07466]
* TRIREDRAFT_120486: proliferating cell nuclear antigen [K04802]
* TRIREDRAFT_61039: Rad27p/FEN-1 endonuclease-like protein [K04799; EC 3.1.-.-]
* TRIREDRAFT_22881: DNA ligase [K10747; EC 6.5.1.1, 6.5.1.6, 6.5.1.7]
* TRIREDRAFT_53105: polymerase [K02320; EC 2.7.7.7]
* TRIREDRAFT_79187: hypothetical protein [K02321]
* TRIREDRAFT_121573: DNA primase, small subunit [K02684; EC 2.7.7.102]
* TRIREDRAFT_66296: hypothetical protein [K02685]
* TRIREDRAFT_2095: DNA polymerase delta, catalytic subunit [K02327; EC 2.7.7.7]
* TRIREDRAFT_102401: hypothetical protein [K02328]
* TRIREDRAFT_75069: hypothetical protein [K03504]
* TRIREDRAFT_61551: hypothetical protein [K03505]
* TRIREDRAFT_3779: DNA polymerase epsilon, catalytic subunit A [K02324; EC 2.7.7.7]
* TRIREDRAFT_58184: hypothetical protein [K02325; EC 2.7.7.7]
* TRIREDRAFT_108421: hypothetical protein [K02326; EC 2.7.7.7]
* TRIREDRAFT_5899: hypothetical protein [K02540; EC 5.6.2.3]
* TRIREDRAFT_112463: hypothetical protein [K02541; EC 5.6.2.3]
* TRIREDRAFT_73646: hypothetical protein [K02212; EC 5.6.2.3]
* TRIREDRAFT_63454: hypothetical protein [K02209; EC 5.6.2.3]
* TRIREDRAFT_75063: hypothetical protein [K02542; EC 5.6.2.3]
* TRIREDRAFT_3212: hypothetical protein [K02210; EC 5.6.2.3]
* TRIREDRAFT_55902: hypothetical protein [K10739]
* TRIREDRAFT_59964: hypothetical protein [K10740]
* TRIREDRAFT_25225: replication factor C, subunit 1-like protein [K10754]
* TRIREDRAFT_122392: hypothetical protein [K10755]
* TRIREDRAFT_44459: replication factor C subunit 4 [K10755]
* TRIREDRAFT_61544: replication factor C, subunit 3 [K10756]
* TRIREDRAFT_73778: replication factor C, subunit 5-like protein [K10756]
* TRIREDRAFT_75009: hypothetical protein [K10743; EC 3.1.26.4]
* TRIREDRAFT_55039: hypothetical protein [K10745]
